KBase model GCF_000012845.1: Inorganic Ion Transport and Metabolism
Organism: Parabacteroides distasonis ATCC 8503
8 reactions and 13 genes.
The model file names no subsystems; reactions are grouped by the subsystem or pathway that their identifiers have in BiGG, VMH, KEGG or MetaCyc, so a group may be only a fragment of its pathway.

1. Cadmium-translocating P-type ATPase, EC 3.6.3.3, 3.6.3.46, 3.A.3.-.-
   H2O [cytosol] + ATP [cytosol] + Cd2+ [cytosol] → ADP [cytosol] + Phosphate [cytosol] + H+ [cytosol] + Cd2+ [extracellular space]
   Genes: BDI_RS01080 and BDI_RS04575

2. iron (II) transport via ABC system
   H2O [cytosol] + ATP [cytosol] + Fe2+ [extracellular space] → ADP [cytosol] + Phosphate [cytosol] + H+ [cytosol] + Fe2+ [cytosol]
   Genes: BDI_RS07290

3. phosphate-transporting ATPase, EC 3.6.3.27, 3.A.1.7.-, 7.3.2.1
   H2O [cytosol] + ATP [cytosol] + Phosphate [extracellular space] ⇌ ADP [cytosol] + 2 Phosphate [cytosol] + H+ [cytosol]
   Genes: BDI_RS12100 and BDI_RS12950 and BDI_RS12090 and BDI_RS12095

4. zinc transport via ABC system, EC 3.A.1.15.-, 7.2.2.s
   H2O [cytosol] + ATP [cytosol] + Zn2+ [extracellular space] → ADP [cytosol] + Phosphate [cytosol] + Zn2+ [cytosol] + H+ [cytosol]
   Genes: BDI_RS15385 and BDI_RS15720 and BDI_RS15380

5. K(+)-importing ATPase, EC 3.6.3.10, 3.6.3.12, 7.2.2.d
   H2O [cytosol] + ATP [cytosol] + K+ [extracellular space] → ADP [cytosol] + Phosphate [cytosol] + H+ [cytosol] + K+ [cytosol]
   Genes: BDI_RS19695 or BDI_RS19690 or BDI_RS19700

6. ATP phosphohydrolase (ferric-ion-transporting), EC 3.6.3.30, 7.2.2.e
   H2O [cytosol] + ATP [cytosol] + fe3 [extracellular space] → ADP [cytosol] + Phosphate [cytosol] + H+ [cytosol] + fe3 [cytosol]

7. Mercury (Hg+2) ABC transporter
   H2O [cytosol] + ATP [cytosol] + Hg2+ [cytosol] → ADP [cytosol] + Phosphate [cytosol] + H+ [cytosol] + Hg2+ [extracellular space]
   Genes: BDI_RS01080 and BDI_RS04575

8. Hydrogen sulfide oxidation
   Sulfate + H+ → 2 O2 + H2S  (cytosol)

Genes: BDI_RS01080, BDI_RS04575, BDI_RS07290, BDI_RS12100, BDI_RS12950, BDI_RS12090, BDI_RS12095, BDI_RS15385, BDI_RS15720, BDI_RS15380, BDI_RS19695, BDI_RS19690, BDI_RS19700